One subsystem of GCA_003697165.2 (dienerlab/2026_strain_course), a genome-scale metabolic model of an organism or community that the file does not name: 10 reactions and 6 genes.

reaction | equation | compartment | EC | gene rule | PMID
S-Adenosyl-L-homocysteine homocysteinylribohydrolase | H2O + S-Adenosyl-homocysteine ⇌ Adenine + S-Ribosylhomocysteine | cytosol | 3.2.2.9 | CP033092_2_3609 | -
Methylthioadenosine methylthioribohydrolase | H2O + 5-Methylthioadenosine ⇌ Adenine + 5-Methylthio-D-ribose | cytosol | 3.2.2.9 | CP033092_2_3609 | -
5'-deoxyadenosine nuclosidase | H2O + 5'-Deoxyadenosine ⇌ Adenine + 5'-deoxyribose | cytosol | 3.2.2.9 | CP033092_2_3609 | -
5'-deoxyadenosine nuclosidase | H2O + 5'-Deoxyadenosine ⇌ Adenine + 5-Deoxy-D-ribose | cytosol | 3.2.2.9 | CP033092_2_3609 | -
S-(5-deoxy-D-ribos-5-yl)-L-homocysteine homocysteine-lyase | H2O + S-Ribosylhomocysteine ⇌ Homocysteine + D-Ribose | cytosol | 4.4.1.21 | CP033092_2_1112 | -
5-Methyltetrahydropteroyltri-L-glutamate:L-homocysteine S-methyltransferase | Homocysteine + 5-Methyltetrahydropteroyltri-L-glutamate → L-Methionine + Tetrahydropteroyltri-L-glutamate | cytosol | 2.1.1.14 | CP033092_2_4473 | -
ATP:L-methionine S-adenosyltransferase | H2O + ATP + L-Methionine → PPi + Phosphate + H+ + S-Adenosyl-L-methionine | cytosol | 2.5.1.6 | CP033092_2_4101 or CP033092_2_856 | -
5-methyltetrahydropteroyltri-L-glutamate:L-selenohomocysteine Se-methyltransferase | 5-Methyltetrahydropteroyltri-L-glutamate + Selenohomocysteine ⇌ Tetrahydropteroyltri-L-glutamate + Selenomethionine | cytosol | 2.1.1.13 | CP033092_2_4271 or CP033092_2_4473 | -
ATP:L-selenomethione S-adenosyltransferase | H2O + ATP + Selenomethionine → PPi + Phosphate + H+ + Se-Adenosylselenomethionine | cytosol | 2.5.1.6 | CP033092_2_4101 or CP033092_2_856 | -
S-ribosylhomocysteine lyase | S-Ribosylhomocysteine ⇌ Homocysteine + 4-5-dihydroxy-2-3-pentanedione | cytosol | 4.4.1.21 | CP033092_2_1112 | -

Subsystem: PWY-6151-GS